One subsystem of AGORA2 Acinetobacter radioresistens DSM 6976, a genome-scale metabolic model of Acinetobacter radioresistens DSM 6976, version 2.01: 12 reactions and 13 genes.

reaction | equation | compartment | EC | gene rule | PMID
adenylsuccinate lyase | N6-(1,2-Dicarboxyethyl)-AMP ⇌ AMP + Fumarate | cytosol | 4.3.2.2 | (WP_005015038.1 or F939_RS07715) or (F939_RS07715 or WP_005015038.1) | -
adenylosuccinate lyase | (S)-2-[5-Amino-1-(5-phospho-D-ribosyl)imidazole-4-carboxamido]succinate ⇌ 5-Amino-1-(5-Phospho-D-ribosyl)imidazole-4-carboxamide + Fumarate | cytosol | 4.3.2.2 | (F939_RS07715 or WP_005015038.1) or (WP_005015038.1 or F939_RS07715) | -
Phosphoribosylaminoimidazolecarboxamide Formyltransferase | 10-Formyltetrahydrofolate + 5-Amino-1-(5-Phospho-D-ribosyl)imidazole-4-carboxamide ⇌ 5-Formamido-1-(5-phospho-D-ribosyl)imidazole-4-carboxamide + 5,6,7,8-Tetrahydrofolate | cytosol | 2.1.2.3 | 981334.4.2226_12.peg | -
IMP Cyclohydrolase | H2O + IMP ⇌ 5-Formamido-1-(5-phospho-D-ribosyl)imidazole-4-carboxamide | cytosol | 2.1.2.3, 3.5.4.10 | 981334.4.2226_12.peg | -
Glutamine Phosphoribosyldiphosphate Amidotransferase | L-glutamine + H2O + 5-Phospho-alpha-D-ribose 1-diphosphate → L-glutamate + Diphosphate + 5-Phospho-beta-D-ribosylamine | cytosol | 2.4.2.14 | 981334.4.2241.peg | -
phosphoribosylglycinamide synthetase | ATP + Glycine + 5-Phospho-beta-D-ribosylamine → ADP + N1-(5-Phospho-D-ribosyl)glycinamide + H+ + phosphate | cytosol | 6.3.4.13 | 981334.4.2227.peg | -
phosphoribosylglycinamide formyltransferase, irreversible | 10-Formyltetrahydrofolate + N1-(5-Phospho-D-ribosyl)glycinamide → N2-Formyl-N1-(5-phospho-D-ribosyl)glycinamide + H+ + 5,6,7,8-Tetrahydrofolate | cytosol | 2.1.2.2 | 981334.4.1689_4.peg or 981334.4.87_3.peg | -
Phosphoribosylformylglycinamidine Synthase | ATP + N2-Formyl-N1-(5-phospho-D-ribosyl)glycinamide + L-glutamine + H2O → ADP + 2-(Formamido)-N1-(5-phospho-D-ribosyl)acetamidine + L-glutamate + H+ + phosphate | cytosol | 6.3.5.3 | 981334.4.62_5_6.peg or 981334.4.62_5_6.peg | -
phosphoribosylaminoimidazole synthase | ATP + 2-(Formamido)-N1-(5-phospho-D-ribosyl)acetamidine → ADP + 5-amino-1-(5-phospho-D-ribosyl)imidazole + 2 H+ + phosphate | cytosol | 6.3.3.1 | 981334.4.86_8.peg | -
Phosphoribosylaminoimidazole carboxylase | 5-amino-1-(5-phospho-D-ribosyl)imidazole + ATP + Bicarbonate → 5-amino-1-(5-phospho-D-ribosyl)imidazole-4-carboxylate + ADP + H+ + phosphate | cytosol | 4.1.1.21 | 981334.4.1853_9.peg | -
phosphoribosylaminoimidazolesuccinocarboxamide synthase | 5-amino-1-(5-phospho-D-ribosyl)imidazole-4-carboxylate + L-aspartate + ATP → (S)-2-[5-Amino-1-(5-phospho-D-ribosyl)imidazole-4-carboxamido]succinate + ADP + H+ + phosphate | cytosol | 6.3.2.6 | 981334.4.1474_10.peg | -
GAR transformylase-T | ATP + Formate + N1-(5-Phospho-D-ribosyl)glycinamide → ADP + N2-Formyl-N1-(5-phospho-D-ribosyl)glycinamide + H+ + phosphate | cytosol | 2.1.2.- | WP_005019844.1 or F939_RS11065 | -

Subsystem: Purine synthesis